One subsystem of Published model iYL1228, a genome-scale metabolic model of Klebsiella pneumoniae subsp. pneumoniae MGH 78578: 2 reactions and 7 genes.
The model file names no subsystems; reactions are grouped by the subsystem or pathway that their identifiers have in BiGG, VMH, KEGG or MetaCyc, so a group may be only a fragment of its pathway.

reaction | equation | compartment | EC | gene rule | PMID
dihydroxyacetone kinase | ATP + Dihydroxyacetone => ADP + Dihydroxyacetone phosphate + H+ | cytoplasm | 2.7.1.29 | KPN_03498 | -
Glycerol dehydratase | Glycerol => 3-Hydroxypropanal + H2O | cytoplasm | 4.2.1.30 | (KPN_03487 and KPN_03488 and KPN_03489) or (KPN_03206 and KPN_03205 and KPN_03207) | -

Subsystem: Glycerolipid metabolism